Glycine, serine and threonine metabolism in Synechocystis sp. PCC 6803
Subsystem of Synechocystis sp. PCC 6803_GCF_000009725.1.seed (wupeng1998/PEAR), a genome-scale metabolic model of Synechocystis sp. PCC 6803. It holds 22 reactions and 20 genes.
The model file names no subsystems; reactions are grouped by the subsystem or pathway that their identifiers have in BiGG, VMH, KEGG or MetaCyc, so a group may be only a fragment of its pathway.

1. ATP:L-aspartate 4-phosphotransferase, EC 2.7.2.4
   ATP + L-Aspartate ⇌ ADP + 4-Phospho-L-aspartate  (cytosol)
   Genes: WP_010874158.1

2. L-Aspartate-4-semialdehyde:NADP+ oxidoreductase (phosphorylating), EC 1.2.1.11
   NADPH + H+ + 4-Phospho-L-aspartate → NADP + Phosphate + L-Aspartate4-semialdehyde  (cytosol)
   Genes: WP_010874092.1

3. L-Homoserine:NAD+ oxidoreductase, EC 1.1.1.3
   NAD + L-Homoserine ⇌ NADH + H+ + L-Aspartate4-semialdehyde  (cytosol)
   Genes: WP_010873552.1

4. L-Homoserine:NADP+ oxidoreductase, EC 1.1.1.3
   NADP + L-Homoserine ⇌ NADPH + H+ + L-Aspartate4-semialdehyde  (cytosol)
   Genes: WP_010873552.1

5. ATP:(R)-glycerate 3-phosphotransferase, EC 2.7.1.31
   ATP + Glycerate → ADP + H+ + 3-Phosphoglycerate  (cytosol)
   Genes: WP_010872078.1

6. 3-Phospho-D-glycerate:NAD+ 2-oxidoreductase, EC 1.1.1.95
   NAD + 3-Phosphoglycerate ⇌ NADH + H+ + 3-Phosphonooxypyruvate  (cytosol)
   Genes: WP_010872684.1 or WP_010872507.1

7. Aminoacetone:oxygen oxidoreductase(deaminating)(flavin-containing), EC 1.4.3.21, 1.4.3.4
   H2O + O2 + Aminoacetone → NH3 + H2O2 + 2-Oxopropanal  (cytosol)
   Genes: WP_010873371.1

8. ATP:L-homoserine O-phosphotransferase, EC 2.7.1.39
   ATP + L-Homoserine → ADP + H+ + O-Phospho-L-homoserine  (cytosol)
   Genes: WP_010872321.1

9. O-phospho-L-homoserine phosphate-lyase (adding water;L-threonine-forming), EC 4.2.3.1, 4.2.99.2
   H2O + O-Phospho-L-homoserine → Phosphate + L-Threonine  (cytosol)
   Genes: WP_010872904.1

10. L-threonine ammonia-lyase (2-oxobutanoate-forming), EC 4.3.1.19
   L-Threonine → NH3 + 2-Oxobutyrate  (cytosol)
   Genes: WP_010872036.1

11. L-threonine acetaldehyde-lyase (glycine-forming), EC 4.1.2.5
   L-Threonine → Glycine + Acetaldehyde  (cytosol)

12. 5,10-Methylenetetrahydrofolate:glycine hydroxymethyltransferase, EC 2.1.2.1
   H2O + Glycine + 5-10-Methylenetetrahydrofolate ⇌ L-Serine + Tetrahydrofolate  (cytosol)
   Genes: WP_010871753.1

13. L-serine ammonia-lyase, EC 4.2.1.13, 4.3.1.17, 4.3.1.19
   L-Serine → NH3 + Pyruvate  (cytosol)
   Genes: WP_010872036.1

14. L-serine hydro-lyase [adding 1-C-(indol-3-yl)glycerol 3-phosphate; L-tryptophan and glyceraldehyde-3-phosphate-forming], EC 4.2.1.20
   L-Serine + Indoleglycerol phosphate → H2O + L-Tryptophan + Glyceraldehyde3-phosphate  (cytosol)
   Genes: WP_010874061.1 and WP_010871502.1

15. L-serine hydro-lyase (adding homocysteine; L-cystathionine-forming), EC 4.2.1.22
   L-Serine + Homocysteine ⇌ H2O + (2R)-2-azaniumyl-4-{[(2R)-2-azaniumyl-2-carboxylatoethyl]sulfanyl}butanoate  (cytosol)
   Genes: WP_010871292.1

16. S-aminomethyldihydrolipoylprotein:(6S)-tetrahydrofolate aminomethyltransferase (ammonia-forming), EC 2.1.2.10
   Tetrahydrofolate + S-Aminomethyldihydrolipoylprotein → NH3 + 5-10-Methylenetetrahydrofolate + Dihydrolipolprotein  (cytosol)
   Genes: WP_010872230.1 and WP_010873287.1

17. dihydrolipoylprotein:NAD+ oxidoreductase, EC 1.8.1.4
   NAD + Dihydrolipolprotein ⇌ NADH + H+ + Lipoylprotein  (cytosol)
   Genes: WP_020861380.1

18. glycine:lipoylprotein oxidoreductase (decarboxylating and acceptor-aminomethylating), EC 1.4.4.2
   Glycine + H+ + Lipoylprotein → CO2 + S-Aminomethyldihydrolipoylprotein  (cytosol)
   Genes: WP_010873139.1

19. glycine:oxygen oxidoreductase (deaminating), EC 1.4.3.19, 1.4.3.2, 1.4.3.3
   H2O + O2 + Glycine → NH3 + H2O2 + Glyoxalate  (cytosol)
   Genes: WP_369791791.1

20. choline dehydrogenase, EC 1.1.1.1
   NAD + Choline ⇌ NADH + H+ + Betaine aldehyde  (cytosol)
   Genes: WP_010874320.1

21. D-Glycerate:NADP+ 2-oxidoreductase, EC 1.1.1.79, 1.1.1.81
   NADP + Glycerate → Hydroxypyruvate + NADPH + H+  (cytosol)

22. L-Serine:pyruvate aminotransferase, EC 2.6.1.51
   L-Alanine + Hydroxypyruvate → Pyruvate + L-Serine  (cytosol)